# Cardiolipin Biosynthesis CL(12:0/14:0/a-21:0/22:0) (SMP0190142)

Organism: Homo sapiens
Category: Metabolite Pathway / Metabolic

## Summary
Cardiolipin (CL) is an important component of the inner mitochondrial membrane where it constitutes about 20% of the total lipid composition. It is essential for the optimal function of numerous enzymes that are involved in mitochondrial energy metabolism (Wikipedia). Cardiolipin biosynthesis occurs mainly in the mitochondria, but there also exists an alternative synthesis route for CDP-diacylglycerol that takes place in the endoplasmic reticulum. This second route may supplement this pathway. All membrane-localized enzymes are coloured dark green in the image. First, dihydroxyacetone phosphate (or glycerone phosphate) from glycolysis is used by the cytosolic enzyme glycerol-3-phosphate dehydrogenase [NAD(+)] to synthesize sn-glycerol 3-phosphate. Second, the mitochondrial outer membrane enzyme glycerol-3-phosphate acyltransferase esterifies an acyl-group to the sn-1 position of sn-glycerol 3-phosphate to form 1-acyl-sn-glycerol 3-phosphate (lysophosphatidic acid or LPA). Third, the enzyme 1-acyl-sn-glycerol-3-phosphate acyltransferase converts LPA into phosphatidic acid (PA or 1,2-diacyl-sn-glycerol 3-phosphate) by esterifying an acyl-group to the sn-2 position of the glycerol backbone. PA is then transferred to the inner mitochondrial membrane to continue cardiolipin synthesis. Fourth, magnesium-dependent phosphatidate cytidylyltransferase catalyzes the conversion of PA into CDP-diacylglycerol. Fifth, CDP-diacylglycerol--glycerol-3-phosphate 3-phosphatidyltransferase synthesizes phosphatidylglycerophosphate (PGP). Sixth, phosphatidylglycerophosphatase and protein-tyrosine phosphatase dephosphorylates PGP to form phosphatidylglycerol (PG). Last, cardiolipin synthase catalyzes the synthesis of cardiolipin by transferring a phosphatidyl group from a second CDP-diacylglycerol to PG. It requires a divalent metal cation cofactor.

## References
PMID 16678169, PMID 21173190, PMID 22409430, PMID 16460752, PMID 24549054, PMID 7772607, PMID 14702039, PMID 17974005